A KEGG organism pathway
Organism: Thioploca ingrica (Prokaryotes > Bacteria > other Gammaproteobacteria > Thioploca) (part 1 of 2)
Derived from the reference map by orthology, which does not show that the pathway is active here.

[Reaction sequence 1]
1. L-Glutamate => L-Glutamyl-tRNA(Glu). tRNA(Glu) + L-Glutamate + ATP <=> L-Glutamyl-tRNA(Glu) + Diphosphate + AMP (R05578, EC 6.1.1.17, 6.1.1.24). Catalysed by glutamyl-tRNA synthetase: THII_1876; nondiscriminating glutamyl-tRNA synthetase: THII_0891.
2. L-Glutamyl-tRNA(Glu) => (S)-4-Amino-5-oxopentanoate. L-Glutamyl-tRNA(Glu) + NADPH + H+ <=> (S)-4-Amino-5-oxopentanoate + tRNA(Glu) + NADP+ (R04109, EC 1.2.1.70). Catalysed by glutamyl-tRNA reductase: THII_2841.
3. (S)-4-Amino-5-oxopentanoate => 5-Aminolevulinate. 5-Aminolevulinate <=> (S)-4-Amino-5-oxopentanoate (R02272, EC 5.4.3.8). Catalysed by glutamate-1-semialdehyde 2,1-aminomutase: THII_0726.
4. 5-Aminolevulinate => Porphobilinogen. 2 5-Aminolevulinate <=> Porphobilinogen + 2 H2O (R00036, EC 4.2.1.24). Catalysed by porphobilinogen synthase: THII_0152.
5. Porphobilinogen => Hydroxymethylbilane. 4 Porphobilinogen + H2O <=> Hydroxymethylbilane + 4 Ammonia (R00084, EC 2.5.1.61). Catalysed by hydroxymethylbilane synthase: THII_3233.
6. Hydroxymethylbilane => Uroporphyrinogen III. Hydroxymethylbilane <=> Uroporphyrinogen III + H2O (R03165, EC 4.2.1.75). Catalysed by uroporphyrinogen-III synthase: THII_3743.
7. Uroporphyrinogen III => Coproporphyrinogen III. Uroporphyrinogen III <=> Coproporphyrinogen III + 4 CO2 (R03197, EC 4.1.1.37). Catalysed by uroporphyrinogen decarboxylase: THII_1278.
8. Coproporphyrinogen III => Protoporphyrinogen IX. Coproporphyrinogen III + 2 S-Adenosyl-L-methionine <=> Protoporphyrinogen IX + 2 CO2 + 2 L-Methionine + 2 5'-Deoxyadenosine (R06895, EC 1.3.98.3). Catalysed by oxygen-independent coproporphyrinogen III oxidase: THII_0102.
9. Protoporphyrinogen IX => Protoporphyrin. Protoporphyrinogen IX + 3 Acceptor <=> Protoporphyrin + 3 Reduced acceptor (R12605, EC 1.3.99.-). Catalysed by protoporphyrinogen IX oxidase: THII_3410.
10. Protoporphyrin => Heme. Protoporphyrin + Fe2+ <=> Heme + 2 H+ (R00310, EC 4.98.1.1). Catalysed by protoporphyrin/coproporphyrin ferrochelatase: THII_3715.

[Reaction sequence 2]
1. Malonyl-[acyl-carrier protein] => Malonyl-[acp] methyl ester. S-Adenosyl-L-methionine + Malonyl-[acyl-carrier protein] <=> S-Adenosyl-L-homocysteine + Malonyl-[acp] methyl ester (R09543, EC 2.1.1.197). Catalysed by malonyl-CoA O-methyltransferase: THII_3316.
2. Malonyl-[acp] methyl ester => 3-Ketoglutaryl-[acp] methyl ester. Malonyl-[acp] methyl ester + Malonyl-[acyl-carrier protein] <=> 3-Ketoglutaryl-[acp] methyl ester + CO2 + Acyl-carrier protein (R10115, EC 2.3.1.179, 2.3.1.41). Catalysed by 3-oxoacyl-[acyl-carrier-protein] synthase I: THII_0578, THII_0996; 3-oxoacyl-[acyl-carrier-protein] synthase II: THII_3583.
3. 3-Ketoglutaryl-[acp] methyl ester => 3-Hydroxyglutaryl-[acp] methyl ester. 3-Ketoglutaryl-[acp] methyl ester + NADPH + H+ <=> 3-Hydroxyglutaryl-[acp] methyl ester + NADP+ (R10116, EC 1.1.1.100). Catalysed by 3-oxoacyl-[acyl-carrier protein] reductase: THII_3585.
4. 3-Hydroxyglutaryl-[acp] methyl ester => Enoylglutaryl-[acp] methyl ester. 3-Hydroxyglutaryl-[acp] methyl ester <=> Enoylglutaryl-[acp] methyl ester + H2O (R10117, EC 4.2.1.59). Catalysed by 3-hydroxyacyl-[acyl-carrier-protein] dehydratase: THII_1736.
5. Enoylglutaryl-[acp] methyl ester => Glutaryl-[acp] methyl ester. Enoylglutaryl-[acp] methyl ester + NADPH + H+ <=> Glutaryl-[acp] methyl ester + NADP+ (R10118, EC 1.3.1.10). Catalysed by enoyl-[acyl-carrier protein] reductase I: THII_0862.
6. Glutaryl-[acp] methyl ester => 3-Ketopimeloyl-[acp] methyl ester. Glutaryl-[acp] methyl ester + Malonyl-[acyl-carrier protein] <=> 3-Ketopimeloyl-[acp] methyl ester + CO2 + Acyl-carrier protein (R10119, EC 2.3.1.179, 2.3.1.41). Catalysed by 3-oxoacyl-[acyl-carrier-protein] synthase I: THII_0578, THII_0996; 3-oxoacyl-[acyl-carrier-protein] synthase II: THII_3583.
7. 3-Ketopimeloyl-[acp] methyl ester => 3-Hydroxypimeloyl-[acp] methyl ester. 3-Ketopimeloyl-[acp] methyl ester + NADPH + H+ <=> 3-Hydroxypimeloyl-[acp] methyl ester + NADP+ (R10120, EC 1.1.1.100). Catalysed by 3-oxoacyl-[acyl-carrier protein] reductase: THII_3585.
8. 3-Hydroxypimeloyl-[acp] methyl ester => Enoylpimeloyl-[acp] methyl ester. 3-Hydroxypimeloyl-[acp] methyl ester <=> Enoylpimeloyl-[acp] methyl ester + H2O (R10121, EC 4.2.1.59). Catalysed by 3-hydroxyacyl-[acyl-carrier-protein] dehydratase: THII_1736.
9. Enoylpimeloyl-[acp] methyl ester => Pimeloyl-[acyl-carrier protein] methyl ester. Enoylpimeloyl-[acp] methyl ester + NADPH + H+ <=> Pimeloyl-[acyl-carrier protein] methyl ester + NADP+ (R10122, EC 1.3.1.10). Catalysed by enoyl-[acyl-carrier protein] reductase I: THII_0862.
10. Pimeloyl-[acyl-carrier protein] methyl ester => Pimeloyl-[acyl-carrier protein]. Pimeloyl-[acyl-carrier protein] methyl ester + H2O <=> Pimeloyl-[acyl-carrier protein] + Methanol (R09725, EC 3.1.1.85). Catalysed by pimeloyl-[acyl-carrier protein] methyl ester esterase: THII_0515.

[Reaction sequence 3]
1. GTP => 2,5-Diamino-6-(5-phospho-D-ribosylamino)pyrimidin-4(3H)-one. GTP + 4 H2O <=> Formate + 2,5-Diamino-6-(5-phospho-D-ribosylamino)pyrimidin-4(3H)-one + 2 Orthophosphate (R00425, EC 3.5.4.25). Catalysed by 3,4-dihydroxy 2-butanone 4-phosphate synthase / GTP cyclohydrolase II: THII_2757.
2. 2,5-Diamino-6-(5-phospho-D-ribosylamino)pyrimidin-4(3H)-one => 5-Amino-6-(5'-phosphoribosylamino)uracil. 2,5-Diamino-6-(5-phospho-D-ribosylamino)pyrimidin-4(3H)-one + H2O <=> 5-Amino-6-(5'-phosphoribosylamino)uracil + Ammonia (R03459, EC 3.5.4.26). Catalysed by diaminohydroxyphosphoribosylaminopyrimidine deaminase / 5-amino-6-(5-phosphoribosylamino)uracil reductase: THII_0596.
3. 5-Amino-6-(5'-phosphoribosylamino)uracil => 5-Amino-6-(5'-phospho-D-ribitylamino)uracil. 5-Amino-6-(5'-phospho-D-ribitylamino)uracil + NADP+ <=> 5-Amino-6-(5'-phosphoribosylamino)uracil + NADPH + H+ (R03458, EC 1.1.1.193). Catalysed by diaminohydroxyphosphoribosylaminopyrimidine deaminase / 5-amino-6-(5-phosphoribosylamino)uracil reductase: THII_0596.
4. 5-Amino-6-(5'-phospho-D-ribitylamino)uracil => 5-Amino-6-(1-D-ribitylamino)uracil. 5-Amino-6-(5'-phospho-D-ribitylamino)uracil + H2O <=> 5-Amino-6-(1-D-ribitylamino)uracil + Orthophosphate (R07280, EC 3.1.3.104). Catalysed by FMN hydrolase / 5-amino-6-(5-phospho-D-ribitylamino)uracil phosphatase: THII_1513.
5. New starting compound: D-Ribulose 5-phosphate => L-3,4-Dihydroxybutan-2-one 4-phosphate. D-Ribulose 5-phosphate <=> L-3,4-Dihydroxybutan-2-one 4-phosphate + Formate (R07281, EC 4.1.99.12). Catalysed by 3,4-dihydroxy 2-butanone 4-phosphate synthase / GTP cyclohydrolase II: THII_2757.
6. 5-Amino-6-(1-D-ribitylamino)uracil + L-3,4-Dihydroxybutan-2-one 4-phosphate => 6,7-Dimethyl-8-(D-ribityl)lumazine. 5-Amino-6-(1-D-ribitylamino)uracil + L-3,4-Dihydroxybutan-2-one 4-phosphate <=> 6,7-Dimethyl-8-(D-ribityl)lumazine + 2 H2O + Orthophosphate (R04457, EC 2.5.1.78). Catalysed by 6,7-dimethyl-8-ribityllumazine synthase: THII_2756.
7. 6,7-Dimethyl-8-(D-ribityl)lumazine => Riboflavin. 2 6,7-Dimethyl-8-(D-ribityl)lumazine <=> Riboflavin + 5-Amino-6-(1-D-ribitylamino)uracil (R00066, EC 2.5.1.9). Catalysed by riboflavin synthase: THII_2935.
8. Riboflavin => FMN. ATP + Riboflavin <=> ADP + FMN (R00549, EC 2.7.1.26). Catalysed by riboflavin kinase / FMN adenylyltransferase: THII_1773.
9. FMN => FAD. ATP + FMN <=> Diphosphate + FAD (R00161, EC 2.7.7.2). Catalysed by riboflavin kinase / FMN adenylyltransferase: THII_1773.

[Reaction sequence 4]
1. L-Glutamyl-tRNA(Glu) => (S)-4-Amino-5-oxopentanoate. Reaction R04109 (THII_2841), as in step 2 of reaction sequence 1.
2. (S)-4-Amino-5-oxopentanoate => 5-Aminolevulinate. Reaction R02272 (THII_0726), as in step 3 of reaction sequence 1.
3. 5-Aminolevulinate => Porphobilinogen. Reaction R00036 (THII_0152), as in step 4 of reaction sequence 1.
4. Porphobilinogen => Hydroxymethylbilane. Reaction R00084 (THII_3233), as in step 5 of reaction sequence 1.
5. Hydroxymethylbilane => Uroporphyrinogen III. Reaction R03165 (THII_3743), as in step 6 of reaction sequence 1.
6. Uroporphyrinogen III => Precorrin 2. 2 S-Adenosyl-L-methionine + Uroporphyrinogen III <=> 2 S-Adenosyl-L-homocysteine + Precorrin 2 (R03194, EC 2.1.1.107). Catalysed by uroporphyrin-III C-methyltransferase / precorrin-2 dehydrogenase / sirohydrochlorin ferrochelatase: THII_0982.
7. Precorrin 2 => Sirohydrochlorin. Precorrin 2 + NAD+ <=> Sirohydrochlorin + NADH + H+ (R03947, EC 1.3.1.76). Catalysed by uroporphyrin-III C-methyltransferase / precorrin-2 dehydrogenase / sirohydrochlorin ferrochelatase: THII_0982.
8. Sirohydrochlorin => Siroheme. Siroheme + 2 H+ <=> Fe2+ + Sirohydrochlorin (R02864, EC 4.99.1.4). Catalysed by uroporphyrin-III C-methyltransferase / precorrin-2 dehydrogenase / sirohydrochlorin ferrochelatase: THII_0982.

[Reaction sequence 5 (genes listed for only part of it)]
1. GTP => Formamidopyrimidine nucleoside triphosphate. GTP + H2O <=> Formamidopyrimidine nucleoside triphosphate (R00428, EC 3.5.4.16). Catalysed by GTP cyclohydrolase IB: THII_1466.
2. Formamidopyrimidine nucleoside triphosphate => 2,5-Diaminopyrimidine nucleoside triphosphate. Formamidopyrimidine nucleoside triphosphate + H2O <=> 2,5-Diaminopyrimidine nucleoside triphosphate + Formate (R05046, EC 3.5.4.16). Catalysed by GTP cyclohydrolase IB: THII_1466.
3. 2,5-Diaminopyrimidine nucleoside triphosphate <=> 2,5-Diamino-6-(5'-triphosphoryl-3',4'-trihydroxy-2'-oxopentyl)-amino-4-oxopyrimidine (R05048, EC 3.5.4.16). Catalysed by GTP cyclohydrolase IB: THII_1466.
4. 2,5-Diamino-6-(5'-triphosphoryl-3',4'-trihydroxy-2'-oxopentyl)-amino-4-oxopyrimidine => 7,8-Dihydroneopterin 3'-triphosphate. 7,8-Dihydroneopterin 3'-triphosphate + H2O <=> 2,5-Diamino-6-(5'-triphosphoryl-3',4'-trihydroxy-2'-oxopentyl)-amino-4-oxopyrimidine (R04639, EC 3.5.4.16). Catalysed by GTP cyclohydrolase IB: THII_1466.
5. 7,8-Dihydroneopterin 3'-triphosphate => Dihydroneopterin phosphate. 7,8-Dihydroneopterin 3'-triphosphate + H2O <=> Dihydroneopterin phosphate + Diphosphate (R04638, EC 3.6.1.67). Catalysed by dihydroneopterin triphosphate diphosphatase: THII_0936.
6. Dihydroneopterin phosphate => 7,8-Dihydroneopterin. Reaction R04621. No gene is listed for this step.
7. 7,8-Dihydroneopterin => 6-(Hydroxymethyl)-7,8-dihydropterin. 7,8-Dihydroneopterin <=> Glycolaldehyde + 6-(Hydroxymethyl)-7,8-dihydropterin (R03504, EC 4.1.2.25). Catalysed by 7,8-dihydroneopterin aldolase/epimerase/oxygenase: THII_0392.
8. 6-(Hydroxymethyl)-7,8-dihydropterin => 6-Hydroxymethyl-7,8-dihydropterin diphosphate. ATP + 6-(Hydroxymethyl)-7,8-dihydropterin <=> AMP + 6-Hydroxymethyl-7,8-dihydropterin diphosphate (R03503, EC 2.7.6.3). Catalysed by 2-amino-4-hydroxy-6-hydroxymethyldihydropteridine diphosphokinase: THII_0393, THII_1563.
9. From the product of step 7: 6-(Hydroxymethyl)-7,8-dihydropterin => Dihydropteroate. 6-(Hydroxymethyl)-7,8-dihydropterin + 4-Aminobenzoate <=> Dihydropteroate + H2O (R03066, EC 2.5.1.15). Catalysed by dihydropteroate synthase: THII_3610.
10. From the product of step 8: 6-Hydroxymethyl-7,8-dihydropterin diphosphate => Dihydropteroate. 6-Hydroxymethyl-7,8-dihydropterin diphosphate + 4-Aminobenzoate <=> Diphosphate + Dihydropteroate (R03067, EC 2.5.1.15). Catalysed by dihydropteroate synthase: THII_3610.
11. Dihydropteroate => Dihydrofolate. ATP + Dihydropteroate + L-Glutamate <=> ADP + Orthophosphate + Dihydrofolate (R02237, EC 6.3.2.12, 6.3.2.17). Catalysed by dihydrofolate synthase / folylpolyglutamate synthase: THII_0594.
12. Dihydrofolate <=> Tetrahydrofolate. Tetrahydrofolate + NAD+ <=> Dihydrofolate + NADH + H+ (R00936, EC 1.5.1.3). Catalysed by dihydrofolate reductase: THII_3472. Alternatively: Tetrahydrofolate + NADP+ <=> Dihydrofolate + NADPH + H+ (R00939, EC 1.5.1.3). Catalysed by dihydrofolate reductase: THII_3472.

[Reaction sequence 6]
1. UMP <=> UDP. ATP + UMP <=> ADP + UDP (R00158, EC 2.7.4.22). Catalysed by uridylate kinase: THII_1745.
2. UDP <=> UTP. ATP + UDP <=> ADP + UTP (R00156, EC 2.7.4.6). Catalysed by nucleoside-diphosphate kinase: THII_1397.
3. UTP => CTP. ATP + UTP + Ammonia <=> ADP + Orthophosphate + CTP (R00571, EC 6.3.4.2). Catalysed by CTP synthase: THII_2913. Alternatively: ATP + UTP + L-Glutamine + H2O <=> ADP + Orthophosphate + CTP + L-Glutamate (R00573, EC 6.3.4.2). Catalysed by CTP synthase: THII_2913.
4. CTP <=> CDP. ATP + CDP <=> ADP + CTP (R00570, EC 2.7.4.6). Catalysed by nucleoside-diphosphate kinase: THII_1397.

[Reaction sequence 7]
1. L-Aspartate => Iminoaspartate. L-Aspartate + Oxygen <=> Iminoaspartate + Hydrogen peroxide (R00481, EC 1.4.3.16). Catalysed by L-aspartate oxidase: THII_2489.
2. Iminoaspartate => Quinolinate. Quinolinate + 2 H2O + Orthophosphate <=> Iminoaspartate + Glycerone phosphate (R04292, EC 2.5.1.72). Catalysed by quinolinate synthase: THII_0961.
3. Quinolinate => Nicotinate D-ribonucleotide. Nicotinate D-ribonucleotide + Diphosphate + CO2 <=> Quinolinate + 5-Phospho-alpha-D-ribose 1-diphosphate (R03348, EC 2.4.2.19). Catalysed by nicotinate-nucleotide pyrophosphorylase (carboxylating): THII_2352.
4. Nicotinate D-ribonucleotide => Deamino-NAD+. ATP + Nicotinate D-ribonucleotide <=> Diphosphate + Deamino-NAD+ (R03005, EC 2.7.7.18). Catalysed by nicotinate-nucleotide adenylyltransferase: THII_3906.
5. Deamino-NAD+ => NAD+. ATP + Deamino-NAD+ + L-Glutamine + H2O <=> AMP + Diphosphate + NAD+ + L-Glutamate (R00257, EC 6.3.5.1). Catalysed by NAD+ synthase (glutamine-hydrolysing): THII_3080.

[Reaction sequence 8]
1. L-Valine <=> 3-Methyl-2-oxobutanoic acid. L-Valine + 2-Oxoglutarate <=> 3-Methyl-2-oxobutanoic acid + L-Glutamate (R01214, EC 2.6.1.42). Catalysed by branched-chain amino acid aminotransferase: THII_0104.
2. 3-Methyl-2-oxobutanoic acid => 2-Dehydropantoate. 5,10-Methylenetetrahydrofolate + 3-Methyl-2-oxobutanoic acid + H2O <=> Tetrahydrofolate + 2-Dehydropantoate (R01226, EC 2.1.2.11). Catalysed by 3-methyl-2-oxobutanoate hydroxymethyltransferase: THII_1562.
3. 2-Dehydropantoate => (R)-Pantoate. (R)-Pantoate + NADP+ <=> 2-Dehydropantoate + NADPH + H+ (R02472, EC 1.1.1.169). Catalysed by 2-dehydropantoate 2-reductase: THII_1880.
4. New starting compound: L-Aspartate => beta-Alanine. L-Aspartate <=> beta-Alanine + CO2 (R00489, EC 4.1.1.11). Catalysed by aspartate 1-decarboxylase: THII_3869.
5. (R)-Pantoate + beta-Alanine => Pantothenate. ATP + (R)-Pantoate + beta-Alanine <=> AMP + Diphosphate + Pantothenate (R02473, EC 6.3.2.1). Catalysed by pantoate--beta-alanine ligase: THII_0663.

[Reaction sequence 9]
1. Pantothenate => D-4'-Phosphopantothenate. ATP + Pantothenate <=> ADP + D-4'-Phosphopantothenate (R03018, EC 2.7.1.33). Catalysed by type III pantothenate kinase: THII_3904.
2. D-4'-Phosphopantothenate => (R)-4'-Phosphopantothenoyl-L-cysteine. CTP + D-4'-Phosphopantothenate + L-Cysteine <=> CMP + Diphosphate + (R)-4'-Phosphopantothenoyl-L-cysteine (R04231, EC 6.3.2.5). Catalysed by phosphopantothenoylcysteine decarboxylase / phosphopantothenate---cysteine ligase: THII_0929.
3. (R)-4'-Phosphopantothenoyl-L-cysteine => Pantetheine 4'-phosphate. (R)-4'-Phosphopantothenoyl-L-cysteine <=> Pantetheine 4'-phosphate + CO2 (R03269, EC 4.1.1.36). Catalysed by phosphopantothenoylcysteine decarboxylase / phosphopantothenate---cysteine ligase: THII_0929.
4. Pantetheine 4'-phosphate => Dephospho-CoA. ATP + Pantetheine 4'-phosphate <=> Diphosphate + Dephospho-CoA (R03035, EC 2.7.7.3). Catalysed by pantetheine-phosphate adenylyltransferase: THII_0151.
5. Dephospho-CoA => CoA. ATP + Dephospho-CoA <=> ADP + CoA (R00130, EC 2.7.1.24). Catalysed by dephospho-CoA kinase: THII_1981.

[Reaction sequence 10]
1. Pimeloyl-[acyl-carrier protein] => 8-Amino-7-oxononanoate. Pimeloyl-[acyl-carrier protein] + L-Alanine <=> 8-Amino-7-oxononanoate + Acyl-carrier protein + CO2 (R10124, EC 2.3.1.47). Catalysed by 8-amino-7-oxononanoate synthase: THII_3480.
2. New starting compound: Pimeloyl-CoA => 8-Amino-7-oxononanoate. Pimeloyl-CoA + L-Alanine <=> 8-Amino-7-oxononanoate + CoA + CO2 (R03210, EC 2.3.1.47). Catalysed by 8-amino-7-oxononanoate synthase: THII_3480.
3. 8-Amino-7-oxononanoate => 7,8-Diaminononanoate. S-Adenosyl-L-methionine + 8-Amino-7-oxononanoate <=> S-Adenosyl-4-methylthio-2-oxobutanoate + 7,8-Diaminononanoate (R03231, EC 2.6.1.62). Catalysed by adenosylmethionine---8-amino-7-oxononanoate aminotransferase: THII_1106.
4. 7,8-Diaminononanoate => Dethiobiotin. ATP + 7,8-Diaminononanoate + CO2 <=> ADP + Orthophosphate + Dethiobiotin (R03182, EC 6.3.3.3). Catalysed by dethiobiotin synthetase: THII_3481.
5. Dethiobiotin => Biotin. Dethiobiotin + Sulfur donor + 2 S-Adenosyl-L-methionine + 2 e- + 2 H+ <=> Biotin + 2 L-Methionine + 2 5'-Deoxyadenosine (R01078, EC 2.8.1.6). Catalysed by biotin synthase: THII_0920.

[Reaction sequence 11]
1. GTP => (8S)-3',8-Cyclo-7,8-dihydroguanosine 5'-triphosphate. GTP + S-Adenosyl-L-methionine + Reduced acceptor <=> (8S)-3',8-Cyclo-7,8-dihydroguanosine 5'-triphosphate + 5'-Deoxyadenosine + L-Methionine + Acceptor (R09394, EC 4.1.99.22). Catalysed by GTP 3',8-cyclase: THII_1568.
2. (8S)-3',8-Cyclo-7,8-dihydroguanosine 5'-triphosphate => Precursor Z. (8S)-3',8-Cyclo-7,8-dihydroguanosine 5'-triphosphate + H2O <=> Precursor Z + Diphosphate (R11372, EC 4.6.1.17). Catalysed by cyclic pyranopterin monophosphate synthase: THII_1404.
3. Precursor Z => Molybdopterin. Precursor Z + 2 Thiocarboxy-[sulfur-carrier protein] <=> Molybdopterin + 2 Sulfur-carrier protein (R09395, EC 2.8.1.12). Catalysed by molybdopterin synthase catalytic subunit: THII_1751.
4. Molybdopterin => Adenylated molybdopterin. ATP + Molybdopterin <=> Diphosphate + Adenylated molybdopterin (R09726, EC 2.7.7.75). Catalysed by molybdopterin adenylyltransferase: THII_1302.
5. Adenylated molybdopterin => Molybdoenzyme molybdenum cofactor. Adenylated molybdopterin + Molybdate <=> Molybdoenzyme molybdenum cofactor + AMP + H2O (R09735, EC 2.10.1.1). Catalysed by molybdopterin molybdotransferase: THII_2721.

[Reaction sequence 12]
1. IMP => N6-(1,2-Dicarboxyethyl)-AMP. GTP + IMP + L-Aspartate <=> GDP + Orthophosphate + N6-(1,2-Dicarboxyethyl)-AMP (R01135, EC 6.3.4.4). Catalysed by adenylosuccinate synthase: THII_2396.
2. N6-(1,2-Dicarboxyethyl)-AMP => AMP. N6-(1,2-Dicarboxyethyl)-AMP <=> Fumarate + AMP (R01083, EC 4.3.2.2). Catalysed by adenylosuccinate lyase: THII_3541.
3. AMP => ADP. ATP + AMP <=> 2 ADP (R00127, EC 2.7.4.3). Catalysed by adenylate kinase: THII_2611.
4. ADP => ATP. ATP + NDP <=> ADP + Nucleoside triphosphate (R00331, EC 2.7.4.6). Catalysed by nucleoside-diphosphate kinase: THII_1397.

[Reaction sequence 13]
1. Octanoyl-[acp] => [Lipoyl-carrier protein E2]-N6-octanoyl-L-lysine. Octanoyl-[acp] + Lipoyl-carrier protein E2 <=> [Lipoyl-carrier protein E2]-N6-octanoyl-L-lysine + Acyl-carrier protein (R12427, EC 2.3.1.181). Catalysed by lipoyl(octanoyl) transferase: THII_1474.
2. [Lipoyl-carrier protein E2]-N6-octanoyl-L-lysine => Enzyme N6-(dihydrolipoyl)lysine. [Lipoyl-carrier protein E2]-N6-octanoyl-L-lysine + [Fe-S] cluster scaffold protein carrying a [4Fe-4S]2+ cluster + 2 S-Adenosyl-L-methionine + 2 Reduced [2Fe-2S] ferredoxin + 8 H+ <=> Enzyme N6-(dihydrolipoyl)lysine + [Fe-S] cluster scaffold protein + 2 Hydrogen sulfide + 4 Fe2+ + 2 L-Methionine + 2 5'-Deoxyadenosine + 2 Oxidized [2Fe-2S] ferredoxin (R12423, EC 2.8.1.8). Catalysed by lipoyl synthase: THII_1473.

The pathway described above: Biosynthesis of cofactors - Thioploca ingrica
KEGG pathway tig01240
Class: Pathway map
